Gut microbiome atlas model msp_0089: Fatty Acid Degradation
Organism: Alistipes finegoldii (metagenomic species pangenome msp_0089)
9 reactions.
The model file names no subsystems; reactions are grouped by the subsystem or pathway that their identifiers have in BiGG, VMH, KEGG or MetaCyc, so a group may be only a fragment of its pathway.

1. Palmitoyl-CoA:oxygen 2-oxidoreductase (rxn00946), EC 1.3.3.6, 1.3.99.3, 1.3.99.13, 1.3.99.-
   FADH2 + (2E)-Hexadecenoyl-CoA -> FAD + Palmitoyl-CoA  (cytosol)

2. (S)-3-Hydroxybutanoyl-CoA hydro-lyase (rxn02167), EC 4.2.1.17
   (S)-3-Hydroxybutyryl-CoA <-> H2O + Crotonyl-CoA  (cytosol)

3. Butanoyl-CoA:oxygen 2-oxidoreductase (rxn00872), EC 1.3.3.6, 1.3.99.2, 1.3.99.3, 1.3.99.-
   Crotonyl-CoA + FADH2 -> FAD + Butyryl-CoA  (cytosol)

4. Octanoyl-CoA:oxygen 2-oxidoreductase (rxn02679), EC 1.3.3.6, 1.3.99.3, 1.3.99.13, 1.3.99.-
   FADH2 + (2E)-Octenoyl-CoA -> FAD + Octanoyl-CoA  (cytosol)

5. Lauroyl-CoA:(acceptor) 2,3-oxidoreductase (rxn02720), EC 1.3.3.6, 1.3.99.3, 1.3.99.13, 1.3.99.-
   FADH2 + (2E)-Dodecenoyl-CoA -> FAD + Lauroyl-CoA  (cytosol)

6. Tetradecanoyl-CoA:(acceptor) 2,3-oxidoreductase (rxn02803), EC 1.3.3.6, 1.3.99.3, 1.3.99.13, 1.3.99.-
   FADH2 + (2E)-Tetradecenoyl-CoA -> FAD + Myristoyl-CoA  (cytosol)

7. Hexanoyl-CoA:(acceptor) 2,3-oxidoreductase (rxn03251), EC 1.3.3.6, 1.3.99.2, 1.3.99.3, 1.3.99.13, 1.3.99.-
   FADH2 + (2E)-Hexenoyl-CoA -> FAD + Hexanoyl-CoA  (cytosol)

8. Decanoyl-CoA:(acceptor) 2,3-oxidoreductase (rxn03253), EC 1.3.3.6, 1.3.99.3, 1.3.99.13, 1.3.99.-
   FADH2 + (2E)-Decenoyl-CoA -> FAD + Decanoyl-CoA  (cytosol)

9. Rubredoxin:NAD+ oxidoreductase (rxn06071), EC 1.18.1.1, 1.18.1.4
   NAD + Reduced rubredoxin <-> NADH + H+ + Oxidized rubredoxin  (cytosol)